SRR9275343.asm1 (Gibbons-Lab/2021_microbiome_course_data): Murein Biosynthesis
Organism: an organism or community that the file does not name
11 reactions and 5 genes.
The model file names no subsystems; reactions are grouped by the subsystem or pathway that their identifiers have in BiGG, VMH, KEGG or MetaCyc, so a group may be only a fragment of its pathway.

1. N-Acetylneuraminate pyruvate-lyase, EC 2.5.1.56
   N-Acetyl-D-mannosamine + H2O + Phosphoenolpyruvate ⇌ N-Acetylneuraminate + Phosphate  (cytosol)

2. Murein polymerizing transglycosylase
   2 Undecaprenyl-diphospho-N-acetylmuramoyl-(N-acetylglucosamine)-L-ala-D-glu-meso-2,6-diaminopimeloyl-D-ala-D-ala [cytosol] → 2 H+ [cytosol] + Two linked disacharide pentapeptide murein units (uncrosslinked, middle of chain) [periplasm] + 2 Undecaprenyl diphosphate [cytosol]
   Genes: k79_49_29 or k79_49_34 or k79_63_233 or k79_65_25 or (k79_49_29 and k79_63_233) or (k79_49_29 and k79_65_25)

3. Murein crosslinking transpeptidase 1A:(A2pm->D-ala) (periplasm)
   Two linked disacharide pentapeptide murein units (uncrosslinked, middle of chain) → D-Alanine + Two disacharide linked murein units, pentapeptide crosslinked tetrapeptide (A2pm->D-ala) (middle of chain)  (periplasm)
   Genes: k79_49_34 or k79_5_104 or k79_63_233 or k79_65_25 or (k79_5_104 and k79_65_25)

4. Murein L,D-carboxypeptidase (murein5px4p) (periplasm), EC 3.4.17.13
   H2O + Two disacharide linked murein units, pentapeptide crosslinked tetrapeptide (A2pm->D-ala) (middle of chain) → D-Alanyl-D-alanine + Two disacharide linked murein units, tripeptide crosslinked tetrapeptide (A2pm->D-ala) (middle of chain)  (periplasm)

5. Murein crosslinking transpeptidase 1B:(A2pm->A2pm) (periplasm)
   Two linked disacharide pentapeptide murein units (uncrosslinked, middle of chain) → D-Alanyl-D-alanine + Two disacharide linked murein units, pentapeptide corsslinked tripeptide (A2pm->A2pm) (middle of chain)  (periplasm)
   Genes: k79_5_104 or k79_63_233 or k79_65_25

6. Murein L,D-carboxypeptidase (murein5px3p) (periplasm), EC 3.4.17.13
   H2O + Two disacharide linked murein units, pentapeptide corsslinked tripeptide (A2pm->A2pm) (middle of chain) → D-Alanyl-D-alanine + Two disacharide linked murein units, tripeptide crosslinked tripeptide (A2pm->A2pm) (middle of chain)  (periplasm)

7. Murein D,D-carboxypeptidase (murein5p5p) (periplasm), EC 3.4.16.4
   H2O + Two linked disacharide pentapeptide murein units (uncrosslinked, middle of chain) → D-Alanine + Two linked disacharide pentapeptide and tetrapeptide murein units (uncrosslinked, middle of chain)  (periplasm)

8. Murein D,D-carboxypeptidase (murein5p4p) (periplasm), EC 3.4.16.4
   H2O + Two linked disacharide pentapeptide and tetrapeptide murein units (uncrosslinked, middle of chain) → D-Alanine + Two linked disacharide tetrapeptide murein units (uncrosslinked, middle of chain)  (periplasm)

9. Murein L,D-carboxypeptidase (murein5p5p) (periplasm), EC 3.4.17.13
   H2O + Two linked disacharide pentapeptide murein units (uncrosslinked, middle of chain) → D-Alanyl-D-alanine + Two linked disacharide pentapeptide and tripeptide murein units (uncrosslinked, middle of chain)  (periplasm)

10. Murein D,D-carboxypeptidase (murein5p3p) (periplasm), EC 3.4.16.4
   H2O + Two linked disacharide pentapeptide and tripeptide murein units (uncrosslinked, middle of chain) → D-Alanine + Two linked disacharide tetrapeptide and tripeptide murein units (uncrosslinked, middle of chain)  (periplasm)

11. Murein L,D-carboxypeptidase (murein4p3p) (periplasm), EC 3.4.17.13
   H2O + Two linked disacharide tetrapeptide and tripeptide murein units (uncrosslinked, middle of chain) → D-Alanine + Two linked disacharide tripeptide murein units (uncrosslinked, middle of chain)  (periplasm)